Path2Models BMID000000140943: Glutathione metabolism
Organism: Mycoplasma arthritidis (strain 158L3-1)
2 reactions and 2 genes.
The model assigns no subsystems; reactions are grouped by the KEGG pathway of their KEGG reaction, so a group may be only a fragment of its pathway. Arrows are two-way because the pipeline did not curate directions.

1. L-cysteinylglycine dipeptidase (MNXR718_i), EC 3.4.11.1, 3.4.11.2, 3.4.11.23, 3.4.13.-, 3.4.13.18, 3.4.13.3
   H2O + L-cysteinylglycine <-> glycine + L-cysteine zwitterion  (intracellular)
   Genes: MARTH_orf812 or MARTH_orf813

2. R04951 (MNXR15854_i), EC 3.4.11.1, 3.4.11.2, 3.4.11.23, 3.4.13.-
   H2O + R-S-Cysteinylglycine <-> S-alkyl-L-cysteine + glycine  (intracellular)
   Genes: MARTH_orf812 or MARTH_orf813